MAGs_co_7478 (ParkinsonLab/ChickenGIT_modeling): GDP-glucose biosynthesis
Organism: an organism or community that the file does not name
5 reactions and 1 gene.

1. alpha-D-Glucose 1-phosphate 1,6-phosphomutase, EC 5.4.2.2, 2.7.5.1
   Glucose-1-phosphate <=> D-glucose-6-phosphate  (cytosol)
   Genes: MAGs_co_7478_fna15_1874_3337

2. D-Ribose 1,5-phosphomutase, EC 5.4.2.2, 2.7.5.1
   Ribose 1-phosphate <=> ribose-5-phosphate  (cytosol)
   Genes: MAGs_co_7478_fna15_1874_3337

3. alpha-D-Hexose 1-phosphate 1,6-phosphomutase, EC 5.4.2.2, 2.7.5.1
   alpha-D-Hexose 1-phosphate <=> alpha-D-Hexose 6-phosphate  (cytosol)
   Genes: MAGs_co_7478_fna15_1874_3337

4. alpha-D-glucose 1,6-phosphomutase, EC 5.4.2.2, 2.7.5.1
   Glucose-1-phosphate <=> beta-D-Glucose 6-phosphate  (cytosol)
   Genes: MAGs_co_7478_fna15_1874_3337

5. D-Ribose 1,5-phosphomutase, EC 5.4.2.2, 2.7.5.1
   Ribose 1-phosphate <=> alpha-D-Ribose 5-phosphate  (cytosol)
   Genes: MAGs_co_7478_fna15_1874_3337